Linoleic acid metabolism in Mycobacterium abscessus (strain ATCC 19977 / DSM 44196)
Subsystem of Path2Models BMID000000140460, a genome-scale metabolic model of Mycobacterium abscessus (strain ATCC 19977 / DSM 44196). It holds 2 reactions and 12 genes.
The model assigns no subsystems; reactions are grouped by the KEGG pathway of their KEGG reaction, so a group may be only a fragment of its pathway. Arrows are two-way because the pipeline did not curate directions.

- 2 H2O + gamma-linolenate + an oxidized electron acceptor ⇌ AH2 + linoleate + dioxygen in the intracellular. Linoleoyl-CoA,hydrogen-donor:oxygen oxidoreductase (EC 1.14.19.-, 1.14.19.3), encoded by MAB_RS10965 [MAB_2148] or MAB_RS18005 [MAB_3548c] or MetaCyc_GJTG_758_MONOMER or MetaCyc_GJTG_1598_MONOMER or MetaCyc_GJTG_1694_MONOMER or MetaCyc_GJTG_2564_MONOMER or MetaCyc_GJTG_3566_MONOMER.
- H2O + (+)-vernolate ⇌ (9Z)-12,13-dihydroxyoctadeca-9-enoate in the intracellular. 12(13)-EpOME hydrolase (EC 3.3.2.-), encoded by MetaCyc_GJTG_427_MONOMER or MetaCyc_GJTG_534_MONOMER or MetaCyc_GJTG_3780_MONOMER or MetaCyc_GJTG_4538_MONOMER or MetaCyc_GJTG_4589_MONOMER.